benzimidazolyl adenosylcobamide biosynthesis from adenosylcobinamide-GDP in an organism or community that the file does not name
Subsystem of B_producta (DriesClose/Validation-PaRMMoSaHN), a genome-scale metabolic model of an organism or community that the file does not name. It holds 6 reactions and 2 genes.

reaction | equation | compartment | EC | gene rule | PMID
Nicotinate-nucleotide:dimethylbenzimidazole phospho-D-ribosyltransferase | Nicotinate ribonucleotide + Dimethylbenzimidazole ⇌ H+ + Niacin + alpha-Ribazole 5'-phosphate | cytosol | 2.4.2.21 | OCPOBL_05660 | -
alpha-ribazole 5-phosphate phosphatase | H2O + alpha-Ribazole 5'-phosphate → Phosphate + alpha-Ribazole | cytosol | 3.1.3.73 | - | -
Adenosylcobalamin 5'-phosphate synthase | alpha-Ribazole + Adenosylcobinamide-GDP ⇌ H+ + GMP + Calomide | cytosol | 2.7.8.26 | OCPOBL_05670 | -
Nicotinate-nucleotide 5-hydroxybenzimidazole phosphoribosyltransferase | Nicotinate ribonucleotide + 5-hydroxybenzimidazole → H+ + Niacin + N1-(5-Phospho-alpha-D-ribosyl)-5-hydroxybenzimidazole | cytosol | 2.4.2.21 | OCPOBL_05660 | -
adenosylcobinamide-GDP ribazoletransferase | Adenosylcobinamide-GDP + N1-(5-Phospho-alpha-D-ribosyl)-5-hydroxybenzimidazole → H+ + GMP + Coalpha-[alpha-(5-hydroxybenzimidazolyl)]-Cobeta-adenosylcobamide 5'-phosphate | cytosol | 2.7.8.26 | OCPOBL_05670 | -
adenosylcobalamin/?-ribazole phosphatase | H2O + Coalpha-[alpha-(5-hydroxybenzimidazolyl)]-Cobeta-adenosylcobamide 5'-phosphate → Phosphate + Coalpha-[alpha-(5-hydroxybenzimidazolyl)]-Cobeta-adenosylcobamide | cytosol | 3.1.3.73 | - | -

Genes: OCPOBL_05660, OCPOBL_05670